A KEGG organism pathway
Organism: Agrilutibacter solisilvae (Prokaryotes > Bacteria > other Gammaproteobacteria > Agrilutibacter)
The steps and any description are KEGG's general ones. This genome's genes are matched to them by orthology.
Only part of this genome's gene assignments is listed here. (part 2 of 2)

[Further reactions]
Chorismate <=> Prephenate (R01715, EC 5.4.99.5). Catalysed by chorismate mutase / prephenate dehydratase: pheA (I8J32_013775).
Prephenate <=> Phenylpyruvate. Prephenate <=> Phenylpyruvate + H2O + CO2 (R01373, EC 4.2.1.51). Catalysed by chorismate mutase / prephenate dehydratase: pheA.
L-Arogenate <=> L-Phenylalanine. L-Arogenate <=> L-Phenylalanine + H2O + CO2 (R00691, EC 4.2.1.51). Catalysed by chorismate mutase / prephenate dehydratase: pheA.
O-Acetyl-L-serine + Hydrogen sulfide <=> L-Cysteine. O-Acetyl-L-serine + Hydrogen sulfide <=> L-Cysteine + Acetate (R00897, EC 2.5.1.47). Catalysed by cysteine synthase: cysK (I8J32_017335).
trans,trans-Farnesyl diphosphate <=> di-trans,poly-cis-Undecaprenyl diphosphate. trans,trans-Farnesyl diphosphate + 8 Isopentenyl diphosphate <=> di-trans,poly-cis-Undecaprenyl diphosphate + 8 Diphosphate (R06447, EC 2.5.1.31). Catalysed by undecaprenyl diphosphate synthase: uppS (I8J32_010625).
Acyl-carrier protein + Malonyl-CoA <=> Malonyl-[acyl-carrier protein]. Malonyl-CoA + Acyl-carrier protein <=> CoA + Malonyl-[acyl-carrier protein] (R01626, EC 2.3.1.39). Catalysed by [acyl-carrier-protein] S-malonyltransferase: fabD (I8J32_016485).
Acetyl-CoA <=> Malonyl-CoA. ATP + Acetyl-CoA + HCO3- <=> ADP + Orthophosphate + Malonyl-CoA (R00742, EC 6.4.1.2). Catalysed by acetyl-CoA carboxylase, biotin carboxylase subunit: accC (I8J32_006290); acetyl-CoA carboxylase carboxyl transferase subunit beta: I8J32_015550.
Acetate <=> Acetyl-CoA. ATP + Acetate + CoA <=> AMP + Diphosphate + Acetyl-CoA (R00235, EC 6.2.1.1). Catalysed by acetyl-CoA synthetase: acs (I8J32_005060).
Malonyl-CoA <=> Dodecanoyl-[acyl-carrier protein]. Malonyl-CoA + Acetyl-CoA <=> Dodecanoyl-[acyl-carrier protein] (R11671). Catalysed by [acyl-carrier-protein] S-malonyltransferase: fabD.
Pyruvate <=> Phosphoenolpyruvate. ATP + Pyruvate + H2O <=> AMP + Phosphoenolpyruvate + Orthophosphate (R00199, EC 2.7.9.2). Catalysed by pyruvate, water dikinase: ppsA (I8J32_013330).
Pyruvate <=> Phosphoenolpyruvate. ATP + Pyruvate <=> ADP + Phosphoenolpyruvate (R00200, EC 2.7.1.40). Catalysed by pyruvate kinase: pyk (I8J32_001365).
Pyruvate <=> Acetyl-CoA. Pyruvate + CoA + NAD+ <=> Acetyl-CoA + CO2 + NADH + H+ (R00209, EC 1.2.1.104). Catalysed by pyruvate dehydrogenase E1 component: aceE (I8J32_003185); dihydrolipoyl dehydrogenase: lpdA.
Sinapyl alcohol <=> Syringyl lignin (R03919, EC 1.11.1.21). Catalysed by catalase-peroxidase: katG (I8J32_014445).
Coniferyl alcohol <=> Guaiacyl lignin (R02596, EC 1.11.1.21). Catalysed by catalase-peroxidase: katG.
4-Coumaryl alcohol <=> p-Hydroxyphenyl lignin (R04007, EC 1.11.1.21). Catalysed by catalase-peroxidase: katG.
Dimethylallyl diphosphate <=> tRNA containing 6-isopentenyladenosine. Dimethylallyl diphosphate + tRNA adenine <=> Diphosphate + tRNA containing 6-isopentenyladenosine (R01122, EC 2.5.1.75). Catalysed by tRNA dimethylallyltransferase: miaA (I8J32_009540).
Dimethylallyl diphosphate <=> 1-Hydroxy-2-methyl-2-butenyl 4-diphosphate. Dimethylallyl diphosphate + 2 Oxidized ferredoxin + H2O <=> 1-Hydroxy-2-methyl-2-butenyl 4-diphosphate + 2 Reduced ferredoxin + 2 H+ (R08210, EC 1.17.7.4). Catalysed by 4-hydroxy-3-methylbut-2-en-1-yl diphosphate reductase: ispH.
Menaquinone <=> Menaquinol. Menaquinone + H+ + NADH <=> Menaquinol + NAD+ (R02964, EC 1.6.5.2). Catalysed by NAD(P)H dehydrogenase (quinone): wrbA (I8J32_008290).
Phylloquinol <=> Phylloquinone. Phylloquinone + NADH + H+ <=> Phylloquinol + NAD+ (R03816, EC 1.6.5.2). Catalysed by NAD(P)H dehydrogenase (quinone): wrbA.
L-Valine <=> 3-Methyl-2-oxobutanoic acid. L-Valine + Pyruvate <=> 3-Methyl-2-oxobutanoic acid + L-Alanine (R01215, EC 2.6.1.66). Catalysed by alanine-synthesizing transaminase: I8J32_003235.
2-Oxoglutarate <=> Succinyl-CoA. 2-Oxoglutarate + CoA + NAD+ <=> Succinyl-CoA + CO2 + NADH + H+ (R08549, EC 1.2.1.105). Catalysed by 2-oxoglutarate dehydrogenase E1 component: I8J32_011595; dihydrolipoyl dehydrogenase: lpdA; 2-oxoglutarate dehydrogenase E2 component (dihydrolipoamide succinyltransferase): sucB (I8J32_011590).
L-Glutamate <=> 2-Oxoglutarate. 2 L-Glutamate + NADP+ <=> L-Glutamine + 2-Oxoglutarate + NADPH + H+ (R00114, EC 1.4.1.13). Catalysed by glutamate synthase (NADPH) large chain: gltB (I8J32_004290).
L-Glutamate + L-Aspartate 4-semialdehyde <=> 2-Oxoglutarate + L-2,4-Diaminobutanoate (R06977, EC 2.6.1.76). Catalysed by diaminobutyrate-2-oxoglutarate transaminase: ectB (I8J32_007205).
Heme <=> Heme O. Heme + H2O + trans,trans-Farnesyl diphosphate <=> Heme O + Diphosphate (R07411, EC 2.5.1.141). Catalysed by heme o synthase: I8J32_003525.
3-Phospho-D-glycerate <=> 3-Phosphonooxypyruvate. 3-Phospho-D-glycerate + NAD+ <=> 3-Phosphonooxypyruvate + NADH + H+ (R01513, EC 1.1.1.95). Catalysed by D-3-phosphoglycerate dehydrogenase / 2-oxoglutarate reductase: I8J32_008865.
O-Phospho-L-serine <=> 3-Phosphonooxypyruvate. O-Phospho-L-serine + 2-Oxoglutarate <=> 3-Phosphonooxypyruvate + L-Glutamate (R04173, EC 2.6.1.52). Catalysed by phosphoserine aminotransferase: serC (I8J32_013780).
2-(2'-Methylthio)ethylmalic acid <=> 3-(2'-Methylthio)ethylmalic acid (R08620, EC 4.2.1.170). Catalysed by 3-isopropylmalate/(R)-2-methylmalate dehydratase large subunit: leuC.
2-Oxo-5-methylthiopentanoic acid <=> Homomethionine. 2-Oxo-5-methylthiopentanoic acid + L-Amino acid <=> Homomethionine + 2-Oxo acid (R08622, EC 2.6.1.-). Catalysed by branched-chain amino acid aminotransferase: ilvE.
L-Homocysteine <=> L-Methionine. 5-Methyltetrahydropteroyltri-L-glutamate + L-Homocysteine <=> Tetrahydropteroyltri-L-glutamate + L-Methionine (R04405, EC 2.1.1.14). Catalysed by 5-methyltetrahydropteroyltriglutamate--homocysteine methyltransferase: metE (I8J32_001380).
2-Phospho-D-glycerate <=> Phosphoenolpyruvate. 2-Phospho-D-glycerate <=> Phosphoenolpyruvate + H2O (R00658, EC 4.2.1.11). Catalysed by enolase 1/2/3: eno (I8J32_009440).
Ammonia <=> L-Glutamine. L-Glutamine + H2O <=> L-Glutamate + Ammonia (R00256, EC 6.3.5.5). Catalysed by carbamoyl-phosphate synthase small subunit: carA.
L-Proline <=> (S)-1-Pyrroline-5-carboxylate. L-Proline + Quinone <=> (S)-1-Pyrroline-5-carboxylate + Hydroquinone (R01253, EC 1.5.5.2). Catalysed by RHH-type transcriptional regulator, proline utilization regulon repressor / proline dehydrogenase / delta 1-pyrroline-5-carboxylate dehydrogenase: putA (I8J32_003570).
CDP-diacylglycerol <=> Phosphatidylserine. CDP-diacylglycerol + L-Serine <=> CMP + Phosphatidylserine (R01800, EC 2.7.8.8). Catalysed by CDP-diacylglycerol---serine O-phosphatidyltransferase: I8J32_015775.
Phosphatidylserine <=> Phosphatidylethanolamine. Phosphatidylserine <=> Phosphatidylethanolamine + CO2 (R02055, EC 4.1.1.65). Catalysed by phosphatidylserine decarboxylase: psd (I8J32_011360).
1,2-Diacyl-sn-glycerol <=> Phosphatidate. ATP + 1,2-Diacyl-sn-glycerol <=> ADP + Phosphatidate (R02240, EC 2.7.1.107). Catalysed by diacylglycerol kinase (ATP): I8J32_000430.
ADP <=> ATP. ATP + NDP <=> ADP + Nucleoside triphosphate (R00331, EC 2.7.4.6). Catalysed by nucleoside-diphosphate kinase: ndk (I8J32_013435).
N-Acetyl-L-glutamate 5-semialdehyde <=> N-Acetyl-L-glutamate 5-phosphate. N-Acetyl-L-glutamate 5-semialdehyde + Orthophosphate + NADP+ <=> N-Acetyl-L-glutamate 5-phosphate + NADPH + H+ (R03443, EC 1.2.1.38). Catalysed by N-acetyl-gamma-glutamyl-phosphate reductase: I8J32_015130.
S-Adenosylmethioninamine + Putrescine <=> Spermidine. S-Adenosylmethioninamine + Putrescine <=> 5'-Methylthioadenosine + Spermidine (R01920, EC 2.5.1.16). Catalysed by spermidine synthase: speE (I8J32_003745).
sn-Glycerol 3-phosphate <=> 1-Acyl-sn-glycerol 3-phosphate. sn-Glycerol 3-phosphate + Acyl-CoA <=> 1-Acyl-sn-glycerol 3-phosphate + CoA (R00851, EC 2.3.1.15). Catalysed by glycerol-3-phosphate O-acyltransferase: plsB (I8J32_005005).
2-Polyprenyl-6-methoxyphenol <=> 2-Polyprenyl-6-methoxy-1,4-benzoquinone. 2-Polyprenyl-6-methoxyphenol + Oxygen <=> 2-Polyprenyl-6-methoxy-1,4-benzoquinone + H2O (R08773, EC 1.14.13.-). Catalysed by 2-octaprenyl-6-methoxyphenol hydroxylase: ubiH.
2-Polyprenyl-6-methoxy-1,4-benzoquinone <=> 2-Polyprenyl-3-methyl-6-methoxy-1,4-benzoquinone. 2-Polyprenyl-6-methoxy-1,4-benzoquinone + S-Adenosyl-L-methionine <=> 2-Polyprenyl-3-methyl-6-methoxy-1,4-benzoquinone + S-Adenosyl-L-homocysteine (R08774). Catalysed by demethylmenaquinone methyltransferase / 2-methoxy-6-polyprenyl-1,4-benzoquinol methylase: ubiE.
D-Fructose 1,6-bisphosphate <=> Glycerone phosphate + D-Glyceraldehyde 3-phosphate (R01068, EC 4.1.2.13). Catalysed by fructose-bisphosphate aldolase, class I: I8J32_001350.
D-Glyceraldehyde 3-phosphate <=> 3-Phospho-D-glyceroyl phosphate. D-Glyceraldehyde 3-phosphate + Orthophosphate + NAD+ <=> 3-Phospho-D-glyceroyl phosphate + NADH + H+ (R01061, EC 1.2.1.12). Catalysed by glyceraldehyde 3-phosphate dehydrogenase (phosphorylating): gap (I8J32_001395).
D-Glyceraldehyde 3-phosphate + D-Fructose 6-phosphate <=> D-Erythrose 4-phosphate + D-Xylulose 5-phosphate. D-Fructose 6-phosphate + D-Glyceraldehyde 3-phosphate <=> D-Erythrose 4-phosphate + D-Xylulose 5-phosphate (R01067, EC 2.2.1.1). Catalysed by transketolase: tkt (I8J32_001430).
D-Glyceraldehyde 3-phosphate + Sedoheptulose 7-phosphate <=> D-Xylulose 5-phosphate + D-Ribose 5-phosphate. Sedoheptulose 7-phosphate + D-Glyceraldehyde 3-phosphate <=> D-Ribose 5-phosphate + D-Xylulose 5-phosphate (R01641, EC 2.2.1.1). Catalysed by transketolase: tkt.
D-Ribose 5-phosphate <=> D-Ribulose 5-phosphate (R01056, EC 5.3.1.6). Catalysed by ribose 5-phosphate isomerase A: rpiA (I8J32_006655).
D-Glyceraldehyde 3-phosphate + Sedoheptulose 7-phosphate <=> D-Erythrose 4-phosphate + D-Fructose 6-phosphate. Sedoheptulose 7-phosphate + D-Glyceraldehyde 3-phosphate <=> D-Erythrose 4-phosphate + D-Fructose 6-phosphate (R08575, EC 2.2.1.2). Catalysed by transaldolase: tal (I8J32_005690).
2-Oxoadipate <=> Glutaryl-CoA. 2-Oxoadipate + CoA + NAD+ <=> Glutaryl-CoA + CO2 + NADH + H+ (R01933, EC 1.2.1.-). Catalysed by dihydrolipoyl dehydrogenase: lpdA; 2-oxoglutarate dehydrogenase E2 component (dihydrolipoamide succinyltransferase): sucB.
Glutaryl-CoA <=> Crotonoyl-CoA. Glutaryl-CoA + Electron-transferring flavoprotein <=> Crotonoyl-CoA + Reduced electron-transferring flavoprotein + CO2 (R02488, EC 1.3.8.6). Catalysed by glutaryl-CoA dehydrogenase: I8J32_016120.
Indole <=> L-Tryptophan. L-Serine + Indole <=> L-Tryptophan + H2O (R00674, EC 4.2.1.20). Catalysed by tryptophan synthase alpha chain: trpA.
S-Adenosyl-L-methionine <=> S-Adenosylmethioninamine. S-Adenosyl-L-methionine + H+ <=> S-Adenosylmethioninamine + CO2 (R00178, EC 4.1.1.50). Catalysed by S-adenosylmethionine decarboxylase: speD (I8J32_007255).
L-Arginine <=> Urea + L-Ornithine. L-Arginine + H2O <=> L-Ornithine + Urea (R00551, EC 3.5.3.1). Catalysed by arginase: rocF (I8J32_006955).
L-Arginine <=> Agmatine. L-Arginine <=> Agmatine + CO2 (R00566, EC 4.1.1.19). Catalysed by arginine decarboxylase: speA (I8J32_003735).
D-Glucose 1-phosphate <=> alpha-D-Glucose 6-phosphate (R00959, EC 5.4.2.2). Catalysed by phosphomannomutase / phosphoglucomutase: I8J32_003690.
alpha-D-Glucose 6-phosphate <=> beta-D-Glucose 6-phosphate (R02739, EC 5.3.1.9). Catalysed by glucose-6-phosphate isomerase: pgi (I8J32_011170).
beta-D-Glucose 6-phosphate <=> D-Glucono-1,5-lactone 6-phosphate. beta-D-Glucose 6-phosphate + NADP+ <=> D-Glucono-1,5-lactone 6-phosphate + NADPH + H+ (R02736, EC 1.1.1.363, 1.1.1.49). Catalysed by glucose-6-phosphate 1-dehydrogenase: zwf (I8J32_005525).
beta-D-Glucose 6-phosphate <=> D-Glucono-1,5-lactone 6-phosphate. beta-D-Glucose 6-phosphate + NAD+ <=> D-Glucono-1,5-lactone 6-phosphate + NADH + H+ (R10907, EC 1.1.1.363). Catalysed by glucose-6-phosphate 1-dehydrogenase: zwf.
alpha-D-Glucose 6-phosphate <=> beta-D-Fructose 6-phosphate (R02740, EC 5.3.1.9). Catalysed by glucose-6-phosphate isomerase: pgi.
alpha-D-Glucose 6-phosphate <=> D-Fructose 6-phosphate (R13199, EC 5.3.1.9). Catalysed by glucose-6-phosphate isomerase: pgi.
D-Glucose 1-phosphate <=> D-Glucose 6-phosphate (R08639, EC 5.4.2.2). Catalysed by phosphomannomutase / phosphoglucomutase: I8J32_003690.
D-Glucose 6-phosphate <=> D-Glucose. ATP + D-Glucose <=> ADP + D-Glucose 6-phosphate (R00299, EC 2.7.1.2). Catalysed by glucokinase: glk (I8J32_005545).
D-Glucose 6-phosphate <=> D-Fructose 6-phosphate (R00771, EC 5.3.1.9). Catalysed by glucose-6-phosphate isomerase: pgi.
Succinate <=> Succinyl-CoA. ATP + Succinate + CoA <=> ADP + Orthophosphate + Succinyl-CoA (R00405, EC 6.2.1.5). Catalysed by succinyl-CoA synthetase alpha subunit: sucD (I8J32_000870); succinyl-CoA synthetase beta subunit: sucC (I8J32_000875).
Succinate <=> Fumarate. Quinone + Succinate <=> Hydroquinone + Fumarate (R02164, EC 1.3.5.1). Catalysed by succinate dehydrogenase iron-sulfur subunit: I8J32_016075; succinate dehydrogenase cytochrome b subunit: sdhC (I8J32_016090); succinate dehydrogenase membrane anchor subunit: sdhD (I8J32_016085).
L-Threonine <=> Glycine. L-Threonine <=> Glycine + Acetaldehyde (R00751, EC 4.1.2.48). Catalysed by threonine aldolase: ltaE (I8J32_002780).
Fe-coproporphyrin III <=> Coproporphyrin III. Fe-coproporphyrin III + 2 H+ <=> Coproporphyrin III + Fe2+ (R11329, EC 4.99.1.9). Catalysed by protoporphyrin/coproporphyrin ferrochelatase: hemH.
Aminofructose 6-phosphate <=> Iminoerythrose 4-phosphate. Aminofructose 6-phosphate + D-Ribose 5-phosphate <=> Iminoerythrose 4-phosphate + Sedoheptulose 7-phosphate (R06590, EC 2.2.1.1). Catalysed by transketolase: tkt.
IMP <=> 1-(5'-Phosphoribosyl)-5-formamido-4-imidazolecarboxamide. IMP + H2O <=> 1-(5'-Phosphoribosyl)-5-formamido-4-imidazolecarboxamide (R01127, EC 3.5.4.10). Catalysed by phosphoribosylaminoimidazolecarboxamide formyltransferase / IMP cyclohydrolase: purH (I8J32_006260).
IMP <=> Xanthosine 5'-phosphate. IMP + NAD+ + H2O <=> Xanthosine 5'-phosphate + NADH + H+ (R01130, EC 1.1.1.205). Catalysed by IMP dehydrogenase: guaB (I8J32_013360).
Xanthosine 5'-phosphate <=> Xanthosine. Xanthosine 5'-phosphate + H2O <=> Xanthosine + Orthophosphate (R02719, EC 3.1.3.5). Catalysed by 5'/3'-nucleotidase: surE (I8J32_009480).
L-Asparagine <=> L-Aspartate. L-Asparagine + H2O <=> L-Aspartate + Ammonia (R00485, EC 3.5.1.1). Catalysed by L-asparaginase / beta-aspartyl-peptidase: I8J32_000445.
Sulfate <=> Adenylyl sulfate. ATP + Sulfate <=> Diphosphate + Adenylyl sulfate (R00529, EC 2.7.7.4). Catalysed by bifunctional enzyme CysN/CysC: cysN (I8J32_017300); sulfate adenylyltransferase subunit 2: cysD (I8J32_017305).
L-Leucine <=> 4-Methyl-2-oxopentanoate. L-Leucine + 2-Oxoglutarate <=> 4-Methyl-2-oxopentanoate + L-Glutamate (R01090, EC 2.6.1.42). Catalysed by branched-chain amino acid aminotransferase: ilvE.
beta-D-Glucose <=> beta-D-Glucose 6-phosphate. ATP + beta-D-Glucose <=> ADP + beta-D-Glucose 6-phosphate (R01600, EC 2.7.1.2). Catalysed by glucokinase: glk.
alpha-D-Glucose <=> alpha-D-Glucose 6-phosphate. ATP + alpha-D-Glucose <=> ADP + alpha-D-Glucose 6-phosphate (R01786, EC 2.7.1.2). Catalysed by glucokinase: glk.
(S)-3-Hydroxybutanoyl-CoA <=> Acetoacetyl-CoA. (S)-3-Hydroxybutanoyl-CoA + NAD+ <=> Acetoacetyl-CoA + NADH + H+ (R01975, EC 1.1.1.35). Catalysed by 3-hydroxyacyl-CoA dehydrogenase / enoyl-CoA hydratase / 3-hydroxybutyryl-CoA epimerase: I8J32_016435.
N-Acetylornithine <=> N-Acetyl-L-glutamate 5-semialdehyde. N-Acetylornithine + 2-Oxoglutarate <=> N-Acetyl-L-glutamate 5-semialdehyde + L-Glutamate (R02283, EC 2.6.1.11). Catalysed by acetylornithine/N-succinyldiaminopimelate aminotransferase: I8J32_006600.
Long-chain acyl-CoA <=> Long-chain alcohol. Long-chain acyl-CoA + 2 NADPH + 2 H+ <=> Long-chain alcohol + 2 NADP+ + CoA (R10104, EC 1.2.1.84). Catalysed by alcohol-forming fatty acyl-CoA reductase: I8J32_013825.
(S)-3-Hydroxybutanoyl-CoA <=> Crotonoyl-CoA. (S)-3-Hydroxybutanoyl-CoA <=> Crotonoyl-CoA + H2O (R03026, EC 4.2.1.17). Catalysed by 3-hydroxyacyl-CoA dehydrogenase / enoyl-CoA hydratase / 3-hydroxybutyryl-CoA epimerase: I8J32_016435.
Links (S)-2-Methylbutanoyl-CoA and CoA. (S)-2-Methylbutanoyl-CoA + Enzyme N6-(dihydrolipoyl)lysine <=> CoA + [Dihydrolipoyllysine-residue (2-methylpropanoyl)transferase] S-(2-methylbutanoyl)dihydrolipoyllysine (R03174, EC 2.3.1.168). Catalysed by 2-oxoisovalerate dehydrogenase E2 component (dihydrolipoyl transacylase): I8J32_006990.
5'-Phosphoribosyl-N-formylglycinamide <=> 2-(Formamido)-N1-(5'-phosphoribosyl)acetamidine. ATP + 5'-Phosphoribosyl-N-formylglycinamide + L-Glutamine + H2O <=> ADP + Orthophosphate + 2-(Formamido)-N1-(5'-phosphoribosyl)acetamidine + L-Glutamate (R04463, EC 6.3.5.3). Catalysed by phosphoribosylformylglycinamidine synthase: purL (I8J32_007580).
2-(Formamido)-N1-(5'-phosphoribosyl)acetamidine <=> Aminoimidazole ribotide. ATP + 2-(Formamido)-N1-(5'-phosphoribosyl)acetamidine <=> ADP + Orthophosphate + Aminoimidazole ribotide (R04208, EC 6.3.3.1). Catalysed by phosphoribosylformylglycinamidine cyclo-ligase: purM (I8J32_017370).
5-Carboxyamino-1-(5-phospho-D-ribosyl)imidazole <=> 1-(5-Phospho-D-ribosyl)-5-amino-4-imidazolecarboxylate (R07405, EC 5.4.99.18). Catalysed by 5-(carboxyamino)imidazole ribonucleotide mutase: purE (I8J32_016925).
1-(5-Phospho-D-ribosyl)-5-amino-4-imidazolecarboxylate <=> 1-(5'-Phosphoribosyl)-5-amino-4-(N-succinocarboxamide)-imidazole. ATP + 1-(5-Phospho-D-ribosyl)-5-amino-4-imidazolecarboxylate + L-Aspartate <=> ADP + Orthophosphate + 1-(5'-Phosphoribosyl)-5-amino-4-(N-succinocarboxamide)-imidazole (R04591, EC 6.3.2.6). Catalysed by phosphoribosylaminoimidazole-succinocarboxamide synthase: I8J32_007070.
1-(5'-Phosphoribosyl)-5-amino-4-imidazolecarboxamide <=> 1-(5'-Phosphoribosyl)-5-formamido-4-imidazolecarboxamide. 10-Formyltetrahydrofolate + 1-(5'-Phosphoribosyl)-5-amino-4-imidazolecarboxamide <=> Tetrahydrofolate + 1-(5'-Phosphoribosyl)-5-formamido-4-imidazolecarboxamide (R04560, EC 2.1.2.3). Catalysed by phosphoribosylaminoimidazolecarboxamide formyltransferase / IMP cyclohydrolase: purH.
5'-Phosphoribosylglycinamide <=> 5'-Phosphoribosyl-N-formylglycinamide. Formate + ATP + 5'-Phosphoribosylglycinamide <=> ADP + Orthophosphate + 5'-Phosphoribosyl-N-formylglycinamide (R06974, EC 6.3.1.21). Catalysed by phosphoribosylglycinamide formyltransferase 2: purT (I8J32_009950).
(2S,3S)-3-Hydroxy-2-methylbutanoyl-CoA <=> 2-Methylacetoacetyl-CoA. (2S,3S)-3-Hydroxy-2-methylbutanoyl-CoA + NAD+ <=> 2-Methylacetoacetyl-CoA + NADH + H+ (R04203, EC 1.1.1.35). Catalysed by 3-hydroxyacyl-CoA dehydrogenase / enoyl-CoA hydratase / 3-hydroxybutyryl-CoA epimerase: I8J32_016435.
(2S,3S)-3-Hydroxy-2-methylbutanoyl-CoA <=> 2-Methylbut-2-enoyl-CoA. (2S,3S)-3-Hydroxy-2-methylbutanoyl-CoA <=> 2-Methylbut-2-enoyl-CoA + H2O (R04204, EC 4.2.1.17). Catalysed by 3-hydroxyacyl-CoA dehydrogenase / enoyl-CoA hydratase / 3-hydroxybutyryl-CoA epimerase: I8J32_016435.
2-Octaprenyl-6-methoxy-1,4-benzoquinone <=> 2-Octaprenyl-3-methyl-6-methoxy-1,4-benzoquinone. 2-Octaprenyl-6-methoxy-1,4-benzoquinone + S-Adenosyl-L-methionine <=> 2-Octaprenyl-3-methyl-6-methoxy-1,4-benzoquinone + S-Adenosyl-L-homocysteine (R04990). Catalysed by demethylmenaquinone methyltransferase / 2-methoxy-6-polyprenyl-1,4-benzoquinol methylase: ubiE.
2-Octaprenyl-3-methyl-5-hydroxy-6-methoxy-1,4-benzoquinone <=> Ubiquinone-8. 2-Octaprenyl-3-methyl-5-hydroxy-6-methoxy-1,4-benzoquinone + S-Adenosyl-L-methionine <=> Ubiquinone-8 + S-Adenosyl-L-homocysteine (R05614, EC 2.1.1.64). Catalysed by 2-polyprenyl-6-hydroxyphenyl methylase / 3-demethylubiquinone-9 3-methyltransferase: ubiG.
UDP-glucose <=> D-Glucose 1-phosphate. UTP + D-Glucose 1-phosphate <=> Diphosphate + UDP-glucose (R00289, EC 2.7.7.9). Catalysed by UTP--glucose-1-phosphate uridylyltransferase: galU (I8J32_013470).
Sucrose <=> D-Fructose. Sucrose + H2O <=> D-Fructose + D-Glucose (R00801, EC 3.2.1.20). Catalysed by alpha-glucosidase: I8J32_005585.
UDP-glucose <=> alpha,alpha'-Trehalose 6-phosphate. UDP-glucose + alpha-D-Glucose 6-phosphate <=> UDP + alpha,alpha'-Trehalose 6-phosphate (R02737, EC 2.4.1.15). Catalysed by trehalose 6-phosphate synthase: otsA (I8J32_000805).
alpha,alpha'-Trehalose 6-phosphate <=> alpha,alpha-Trehalose. alpha,alpha'-Trehalose 6-phosphate + H2O <=> alpha,alpha-Trehalose + Orthophosphate (R02778, EC 3.1.3.12). Catalysed by trehalose 6-phosphate phosphatase: otsB (I8J32_000795).
(S)-3-Methyl-2-oxopentanoic acid + Enzyme N6-(lipoyl)lysine <=> [Dihydrolipoyllysine-residue (2-methylpropanoyl)transferase] S-(2-methylbutanoyl)dihydrolipoyllysine + CO2 (R04225, EC 1.2.4.4). Catalysed by 2-oxoisovalerate dehydrogenase E1 component subunit alpha: pdhA (I8J32_007000); 2-oxoisovalerate dehydrogenase E1 component: I8J32_016105.
Enzyme N6-(dihydrolipoyl)lysine + NAD+ <=> Enzyme N6-(lipoyl)lysine + NADH + H+ (R07618, EC 1.8.1.4). Catalysed by dihydrolipoyl dehydrogenase: lpdA.

[Other genes on the map]
I8J32_013525: carbon-nitrogen hydrolase [K12251; EC 3.5.1.53]

The pathway described above: Biosynthesis of secondary metabolites - Agrilutibacter solisilvae
KEGG pathway lsf01110

[Modules complete in this genome]
Valine/isoleucine biosynthesis, pyruvate => valine / 2-oxobutanoate => isoleucine (M00019)
Tryptophan biosynthesis, chorismate => tryptophan (M00023)
Riboflavin biosynthesis, plants and bacteria, GTP => riboflavin/FMN/FAD (M00125)
Histidine biosynthesis, PRPP => histidine (M00026)
Leucine biosynthesis, 2-oxoisovalerate => 2-oxoisocaproate (M00432)
dTDP-L-Rha biosynthesis, Glc-1P => dTDP-L-Rha (M00793)
